One subsystem of FNEB6-bin-2 (celawson87/reverseEcology), a genome-scale metabolic model of an organism or community that the file does not name: 9 reactions and 10 genes.
The model file names no subsystems; reactions are grouped by the subsystem or pathway that their identifiers have in BiGG, VMH, KEGG or MetaCyc, so a group may be only a fragment of its pathway.

1. ATP:L-arabinose 1-phosphotransferase, EC 2.7.1.46
   ATP + L-Arabinose <=> ADP + H+ + beta-L-Arabinose 1-phosphate  (cytosol)
   Genes: FNEB6-bin-2_CDS_2903

2. N-Acetyl-D-glucosamine-6-phosphate amidohydrolase, EC 3.5.1.25
   H2O + N-Acetyl-D-glucosamine 6-phosphate <=> Acetate + D-Glucosamine phosphate  (cytosol)
   Genes: FNEB6-bin-2_CDS_1966

3. D glucosamine 6 phosphate aminohydrolase ketol isomerizing, EC 3.5.99.6
   H2O + D-Glucosamine phosphate => NH3 + D-fructose-6-phosphate  (cytosol)
   Genes: FNEB6-bin-2_CDS_1964

4. D-Glucosamine 1-phosphate 1,6-phosphomutase, EC 5.4.2.10
   D-Glucosamine1-phosphate <=> D-Glucosamine phosphate  (cytosol)
   Genes: FNEB6-bin-2_CDS_2642

5. UDP-N-acetylmuramate:NADP+ oxidoreductase, EC 1.1.1.158, 1.3.1.98
   NADP + UDP-MurNAc <=> NADPH + H+ + UDP-N-acetylglucosamine enolpyruvate  (cytosol)
   Genes: FNEB6-bin-2_CDS_1943

6. Phosphoenolpyruvate UDP N acetyl D glucosamine 1 carboxyvinyl transferase, EC 2.5.1.7
   UDP-N-acetylglucosamine + Phosphoenolpyruvate <=> Phosphate + UDP-N-acetylglucosamine enolpyruvate  (cytosol)
   Genes: FNEB6-bin-2_CDS_3687

7. Acetyl-CoA:D-glucosamine-1-phosphate N-acetyltransferase, EC 2.3.1.157
   Acetyl-CoA + D-Glucosamine1-phosphate => CoA + H+ + N-Acetyl-D-glucosamine1-phosphate  (cytosol)
   Genes: (FNEB6-bin-2_CDS_2763 or FNEB6-bin-2_CDS_2515) and (FNEB6-bin-2_CDS_2515 or FNEB6-bin-2_CDS_2763)

8. UTP:N-acetyl-alpha-D-glucosamine-1-phosphate uridylyltransferase, EC 2.7.7.23
   UTP + N-Acetyl-D-glucosamine1-phosphate <=> PPi + UDP-N-acetylglucosamine  (cytosol)
   Genes: ((FNEB6-bin-2_CDS_2515 or FNEB6-bin-2_CDS_2763) and (FNEB6-bin-2_CDS_2763 or FNEB6-bin-2_CDS_2515)) or FNEB6-bin-2_CDS_3573

9. UDP-N-acetyl-D-glucosamine 4-epimerase, EC 5.1.3.2, 5.1.3.7
   UDP-N-acetylglucosamine <=> UDP-N-acetyl-D-galactosamine  (cytosol)
   Genes: FNEB6-bin-2_CDS_3550

Genes: FNEB6-bin-2_CDS_2903, FNEB6-bin-2_CDS_3550, FNEB6-bin-2_CDS_1966, FNEB6-bin-2_CDS_1964, FNEB6-bin-2_CDS_1943, FNEB6-bin-2_CDS_3687, FNEB6-bin-2_CDS_2763, FNEB6-bin-2_CDS_2515, FNEB6-bin-2_CDS_2642, FNEB6-bin-2_CDS_3573

Subsystem: Amino sugar and nucleotide sugar metabolism